A KEGG organism pathway
Organism: Anas platyrhynchos (mallard) (Eukaryotes > Animals > Birds > Anseriformes) (part 7 of 13)
The steps and any description are KEGG's general ones. This genome's genes are matched to them by orthology.

## Further reactions
* L-Aspartate <=> beta-Alanine. L-Aspartate <=> beta-Alanine + CO2 (R00489, EC 4.1.1.11, 4.1.1.15). Catalysed by glutamate decarboxylase: GAD2, GAD1; sulfinoalanine decarboxylase / aspartate 1-decarboxylase: GADL1 (101798008).
* Acetoacetate <=> (R)-3-Hydroxybutanoate. (R)-3-Hydroxybutanoate + NAD+ <=> Acetoacetate + NADH + H+ (R01361, EC 1.1.1.30). Catalysed by 3-hydroxybutyrate dehydrogenase: 101797047, BDH1 (101797999).
* Spermine <=> 3-Aminopropanal. Spermine + Oxygen + H2O <=> Spermidine + 3-Aminopropanal + Hydrogen peroxide (R09076, EC 1.5.3.16). Catalysed by spermine oxidase: SMOX (101789809).
* 3-Aminopropanal <=> beta-Alanine. 3-Aminopropanal + NAD+ + H2O <=> beta-Alanine + NADH + H+ (R00904, EC 1.2.1.3, 1.2.1.5). Catalysed by aldehyde dehydrogenase (NAD+): 101792386, 113839578, 113839590, 119713271, ALDH2; aldehyde dehydrogenase (NAD(P)+): 101796911, 101798585; aldehyde dehydrogenase family 9 member A1: ALDH9A1; aldehyde dehydrogenase family 7 member A1: ALDH7A1.
* dTDP-glucose <=> dTDP-4-oxo-6-deoxy-D-glucose. dTDP-glucose <=> dTDP-4-oxo-6-deoxy-D-glucose + H2O (R06513, EC 4.2.1.46). Catalysed by dTDP-glucose 4,6-dehydratase: TGDS (101793273).
* N-Acetyl-alpha-D-galactosamine 1-phosphate <=> UDP-N-acetyl-D-galactosamine. UTP + N-Acetyl-alpha-D-galactosamine 1-phosphate <=> Diphosphate + UDP-N-acetyl-D-galactosamine (R10183, EC 2.7.7.83). Catalysed by UDP-N-acetylglucosamine/UDP-N-acetylgalactosamine diphosphorylase: UAP1, UAP1L1.
* Progesterone <=> 11-Deoxycorticosterone. Progesterone + [Reduced NADPH---hemoprotein reductase] + Oxygen <=> 11-Deoxycorticosterone + [Oxidized NADPH---hemoprotein reductase] + H2O (R02213, EC 1.14.14.16). Catalysed by steroid 21-monooxygenase: CYP21A2.
* Glycerone <=> Glycerone phosphate. ATP + Glycerone <=> ADP + Glycerone phosphate (R01011, EC 2.7.1.29). Catalysed by triose/dihydroxyacetone kinase / FAD-AMP lyase (cyclizing): TKFC (101791561).
* L-Arginine <=> Agmatine. L-Arginine <=> Agmatine + CO2 (R00566, EC 4.1.1.19). Catalysed by arginine decarboxylase: AZIN2 (101804545).
* (S)-Malate <=> Pyruvate + CO2. (S)-Malate + NADP+ <=> Pyruvate + CO2 + NADPH + H+ (R00216, EC 1.1.1.40). Catalysed by malate dehydrogenase (oxaloacetate-decarboxylating)(NADP+): ME3 (101789745), ME1 (101803853).
* Sulfate <=> Adenylyl sulfate. ATP + Sulfate <=> Diphosphate + Adenylyl sulfate (R00529, EC 2.7.7.4). Catalysed by 3'-phosphoadenosine 5'-phosphosulfate synthase: PAPSS1 (101790730), PAPSS2 (101802239).
* Adenylyl sulfate <=> 3'-Phosphoadenylyl sulfate. ATP + Adenylyl sulfate <=> ADP + 3'-Phosphoadenylyl sulfate (R00509, EC 2.7.1.25). Catalysed by 3'-phosphoadenosine 5'-phosphosulfate synthase: PAPSS1, PAPSS2.
* 2,5-Dioxopentanoate <=> 2-Oxoglutarate. 2,5-Dioxopentanoate + NADP+ + H2O <=> 2-Oxoglutarate + NADPH + H+ (R00264, EC 1.2.1.3). Catalysed by aldehyde dehydrogenase (NAD+): 101792386, 113839578, 113839590, 119713271, ALDH2.
* Phenylpyruvate <=> L-Phenylalanine. L-Phenylalanine + 2-Oxoglutarate <=> Phenylpyruvate + L-Glutamate (R00694, EC 2.6.1.1, 2.6.1.5). Catalysed by tyrosine aminotransferase: TAT; aspartate aminotransferase, cytoplasmic: GOT1; aspartate aminotransferase, mitochondrial: GOT2.
* Vitamin D3 <=> Calcidiol. Calcidiol + [Oxidized NADPH---hemoprotein reductase] + H2O <=> Vitamin D3 + [Reduced NADPH---hemoprotein reductase] + Oxygen (R03611, EC 1.14.14.24). Catalysed by vitamin D 25-hydroxylase: CYP2R1 (101801210).
* alpha-D-Glucose 6-phosphate <=> D-Glucose 1-phosphate. D-Glucose 1-phosphate <=> alpha-D-Glucose 6-phosphate (R00959, EC 5.4.2.2). Catalysed by phosphoglucomutase: PGM1; phosphoglucomutase / phosphopentomutase: PGM2 (101791560).
* L-Glutamate 5-semialdehyde <=> L-Glutamate. L-Glutamate 5-semialdehyde + NADP+ + H2O <=> L-Glutamate + NADPH + H+ (R13148, EC 1.2.1.88). Catalysed by 1-pyrroline-5-carboxylate dehydrogenase: ALDH4A1 (101791774).
* D-Mannose 6-phosphate <=> 3-Deoxy-D-glycero-D-galacto-non-2-ulopyranosonate 9-phosphate. Phosphoenolpyruvate + D-Mannose 6-phosphate + H2O <=> 3-Deoxy-D-glycero-D-galacto-non-2-ulopyranosonate 9-phosphate + Orthophosphate (R11439, EC 2.5.1.132). Catalysed by sialic acid synthase: NANS.
* 3-Deoxy-D-glycero-D-galacto-non-2-ulopyranosonate <=> CMP-3-deoxy-D-glycero-D-galacto-non-2-ulopyranosonate. CTP + 3-Deoxy-D-glycero-D-galacto-non-2-ulopyranosonate <=> Diphosphate + CMP-3-deoxy-D-glycero-D-galacto-non-2-ulopyranosonate (R11441, EC 2.7.7.92). Catalysed by N-acylneuraminate/3-deoxy-D-glycero-D-galacto-nononate cytidylyltransferase: CMAS.
* UDP-glucuronate <=> UDP-D-xylose. UDP-glucuronate <=> UDP-D-xylose + CO2 (R01384, EC 4.1.1.35). Catalysed by UDP-glucuronate decarboxylase: UXS1 (101802454).
* myo-Inositol <=> D-Glucuronate. myo-Inositol + Oxygen <=> D-Glucuronate + H2O (R01184, EC 1.13.99.1). Catalysed by inositol oxygenase: MIOX (119718727).
* L-Ornithine <=> Putrescine. L-Ornithine <=> Putrescine + CO2 (R00670, EC 4.1.1.17). Catalysed by ornithine decarboxylase: ODC1 (101790132).
* Lc3Cer <=> Paragloboside. UDP-D-galactose + Lc3Cer <=> UDP + Paragloboside (R05977, EC 2.4.1.275, 2.4.1.-). Catalysed by beta-1,4-galactosyltransferase 1: B4GALT1; beta-1,4-galactosyltransferase 2: B4GALT2; beta-1,4-galactosyltransferase 3: 101792630, B4GALT3; beta-1,4-galactosyltransferase 4: B4GALT4 (101792176).
* Hexadecanoic acid <=> Palmitoyl-CoA. ATP + Hexadecanoic acid + CoA <=> AMP + Palmitoyl-CoA + Diphosphate (R01280, EC 6.2.1.3). Catalysed by long-chain-fatty-acid---CoA ligase: ACSL6 (101790201), ACSL3 (101796118), ACSL4 (101798003), ACSL1 (101798039), ACSL5 (101801834); long-chain-fatty-acid---CoA ligase: ACSBG1 (101795358), ACSBG2 (101799889).
* Ubiquinone + NADH + H+ => Ubiquinol + NAD+. Ubiquinone + NADH + H+ + 4 H+ <=> Ubiquinol + NAD+ + 4 H+ (R11945, EC 7.1.1.2). Catalysed by NADH-ubiquinone oxidoreductase chain 1: ND1 (5405817); NADH-ubiquinone oxidoreductase chain 2: ND2 (5405821); NADH-ubiquinone oxidoreductase chain 3: ND3 (5405822); NADH-ubiquinone oxidoreductase chain 4: ND4 (5405811); NADH-ubiquinone oxidoreductase chain 4L: ND4L (5405815); NADH-ubiquinone oxidoreductase chain 5: ND5 (5405820); NADH-ubiquinone oxidoreductase chain 6: ND6 (5405816); NADH dehydrogenase (ubiquinone) Fe-S protein 1: NDUFS1 (101805119); NADH dehydrogenase (ubiquinone) Fe-S protein 2: NDUFS2 (119715360); NADH dehydrogenase (ubiquinone) Fe-S protein 3: NDUFS3 (101801516); NADH dehydrogenase (ubiquinone) Fe-S protein 7: NDUFS7 (101804567); NADH dehydrogenase (ubiquinone) Fe-S protein 8: NDUFS8 (113843850); NADH dehydrogenase (ubiquinone) flavoprotein 1: NDUFV1 (101802630); NADH dehydrogenase (ubiquinone) flavoprotein 2: NDUFV2 (101790841).
* Ubiquinone + Succinate <=> Ubiquinol + Fumarate (R13223, EC 1.3.5.1). Catalysed by succinate dehydrogenase (ubiquinone) flavoprotein subunit: SDHA; succinate dehydrogenase (ubiquinone) iron-sulfur subunit: SDHB.
* D-Ribose 5-phosphate <=> 5-Phospho-alpha-D-ribose 1-diphosphate. ATP + D-Ribose 5-phosphate <=> AMP + 5-Phospho-alpha-D-ribose 1-diphosphate (R01049, EC 2.7.6.1). Catalysed by ribose-phosphate pyrophosphokinase: PRPS2 (101797809), PRPS1 (101798161).
* (Glc)3 (GlcNAc)2 (Man)9 (PP-Dol)1 + Protein asparagine <=> Dolichyl diphosphate + (Glc)3 (GlcNAc)2 (Man)9 (Asn)1. Protein asparagine + G00008 <=> Dolichyl diphosphate + G00009 (R05976, EC 2.4.99.18). Catalysed by dolichyl-diphosphooligosaccharide---protein glycosyltransferase subunit 4: OST4 (119715390); dolichyl-diphosphooligosaccharide---protein glycosyltransferase: STT3A (101790992), STT3B (101794604); dolichyl-diphosphooligosaccharide---protein glycosyltransferase subunit 1 (ribophorin I): RPN1 (101801726); dolichyl-diphosphooligosaccharide---protein glycosyltransferase subunit 2 (ribophorin II): RPN2 (101798149); dolichyl-diphosphooligosaccharide---protein glycosyltransferase subunit DAD1/OST2: DAD1 (113839960), 119714110, 119714140; dolichyl-diphosphooligosaccharide---protein glycosyltransferase subunit DDOST/WBP1: DDOST (101796397).
* ADP + Orthophosphate <=> ATP + H2O. ATP + H2O <=> ADP + Orthophosphate (R00086, EC 3.6.1.15, 3.6.1.5, 3.6.1.-). Catalysed by adenosinetriphosphatase: ENTPD2 (101802470); apyrase: 101795263, ENTPD8 (101795762), 101796222, ENTPD1 (101801191), ENTPD3 (101804288); nucleoside-triphosphatase: NTPCR (101802010).
* Malonyl-[acyl-carrier protein] + Hexadecanoyl-[acp] <=> 3-Oxostearoyl-[acp]. Hexadecanoyl-[acp] + Malonyl-[acyl-carrier protein] <=> 3-Oxostearoyl-[acp] + Acyl-carrier protein + CO2 (R07762, EC 2.3.1.179, 2.3.1.199). Catalysed by 3-oxoacyl-[acyl-carrier-protein] synthase II: OXSM; elongation of very long chain fatty acids protein 6: ELOVL6 (101796167), ELOVL3 (101800182).
* Octanoyl-[acp] <=> Octanoic acid. Octanoyl-[acp] + H2O <=> Acyl-carrier protein + Octanoic acid (R08157, EC 3.1.2.21). Catalysed by medium-chain acyl-[acyl-carrier-protein] hydrolase: OLAH.
* Decanoyl-[acp] <=> Decanoic acid. Decanoyl-[acp] + H2O <=> Acyl-carrier protein + Decanoic acid (R08158, EC 3.1.2.21). Catalysed by medium-chain acyl-[acyl-carrier-protein] hydrolase: OLAH.
* Tetradecanoyl-[acp] <=> Tetradecanoic acid. Tetradecanoyl-[acp] + H2O <=> Acyl-carrier protein + Tetradecanoic acid (R08159, EC 3.1.2.14). Catalysed by fatty acid synthase, animal type: FASN.
* Hexadecanoyl-[acp] <=> Hexadecanoic acid. Hexadecanoyl-[acp] + H2O <=> Acyl-carrier protein + Hexadecanoic acid (R01706, EC 2.3.1.85). Catalysed by fatty acid synthase, animal type: FASN.
* Hexadecanoic acid <=> Palmitoyl-CoA. Palmitoyl-CoA + H2O <=> CoA + Hexadecanoic acid (R01274, EC 3.1.2.2, 3.1.2.22). Catalysed by acyl-coenzyme A thioesterase 1/2/4: 101792790, 101796694, 101796891, 110353087; palmitoyl-protein thioesterase: PPT1 (119713628); acyl-coenzyme A thioesterase 7: ACOT7 (101789631).
* Links Retinyl palmitate and Hexadecanoic acid + Retinol. Retinyl palmitate + H2O <=> Retinol + Hexadecanoic acid (R02368, EC 3.1.1.-). Catalysed by patatin-like phospholipase domain-containing protein 4: PNPLA4 (101799675).
* Retinol <=> Retinal. Retinol + NAD+ <=> Retinal + NADH + H+ (R02124, EC 1.1.1.1, 1.1.1.105). Catalysed by S-(hydroxymethyl)glutathione dehydrogenase / alcohol dehydrogenase: 101793960; retinol dehydrogenase / 3alpha-hydroxysteroid dehydrogenase: DHRS9; retinol dehydrogenase 16: 101793912; alcohol dehydrogenase 1/7: ADH1C (101804666), 119716840, 119716888; all-trans-retinol dehydrogenase (NAD+): SDR16C5 (101805250); dehydrogenase/reductase SDR family member 7C: DHRS7C (119713170).
* Retinal <=> beta-Carotene. beta-Carotene + Oxygen <=> 2 Retinal (R00032, EC 1.13.11.63). Catalysed by beta-carotene 15,15'-dioxygenase: BCO1 (101798614).
* Retinal <=> Retinoate. Retinal + NAD+ + H2O <=> Retinoate + NADH + H+ (R02123, EC 1.2.1.36). Catalysed by retinal dehydrogenase: ALDH1A3 (101793139), ALDH1A2 (101801759), ALDH1A1 (101802481).
* Retinoate <=> all-trans-4-Hydroxyretinoic acid. Retinoate + [Reduced NADPH---hemoprotein reductase] + Oxygen <=> all-trans-4-Hydroxyretinoic acid + [Oxidized NADPH---hemoprotein reductase] + H2O (R08392, EC 1.14.14.1, 1.14.14.-). Catalysed by cytochrome P450 family 2 subfamily C: 101797318, 101805432, 113844003; cytochrome P450 family 2 subfamily W1: CYP2W1 (101792573), 101804267; cytochrome P450 family 3 subfamily A: 101799374, 101799795; cytochrome P450 family 26 subfamily A: CYP26A1 (101801058); cytochrome P450 family 26 subfamily B: CYP26B1 (101804465); cytochrome P450 family 26 subfamily C: CYP26C1 (101801251).
* Retinal <=> Retinoate. Retinal + Oxygen + H2O <=> Retinoate + Hydrogen peroxide (R02125, EC 1.2.3.1). Catalysed by aldehyde oxidase: AOX1 (101795737).
* Links Retinyl ester and 11-cis-Retinol. Retinyl ester + H2O <=> 11-cis-Retinol + Fatty acid (R08388, EC 3.1.1.64). Catalysed by retinoid isomerohydrolase / lutein isomerase: RPE65 (101801077).
* 11-cis-Retinol <=> 11-cis-Retinyl palmitate. Palmitoylphosphatidylcholine + 11-cis-Retinol <=> 11-cis-Retinyl palmitate + 2-Acyl-sn-glycero-3-phosphocholine (R08389, EC 2.3.1.135). Catalysed by phosphatidylcholine-retinol O-acyltransferase: LRAT (101795343).
* Retinol <=> Retinal. Retinol + NADP+ <=> Retinal + NADPH + H+ (R08379, EC 1.1.1.300, 1.1.1.-). Catalysed by short-chain dehydrogenase/reductase 3: DHRS3 (101792259); retinol dehydrogenase 8: RDH8 (101795692), 101801995, RDH8 (119714844); retinol dehydrogenase 10: RDH10 (101792965); retinol dehydrogenase 12: 101793409.
* Links Retinol and Retinyl ester. Phosphatidylcholine + Retinol <=> 2-Acyl-sn-glycero-3-phosphocholine + Retinyl ester (R08387, EC 2.3.1.135). Catalysed by phosphatidylcholine-retinol O-acyltransferase: LRAT.
* CoA <=> Acyl-carrier protein. CoA + Apo-[acyl-carrier protein] <=> Adenosine 3',5'-bisphosphate + Acyl-carrier protein (R01625, EC 2.7.8.-). Catalysed by 4'-phosphopantetheinyl transferase: AASDHPPT (101793888).
* Pantetheine 4'-phosphate <=> Dephospho-CoA. Dephospho-CoA + H2O <=> Pantetheine 4'-phosphate + AMP (R03036, EC 3.6.1.9). Catalysed by ectonucleotide pyrophosphatase/phosphodiesterase family member 1/3: ENPP1 (101800212), ENPP3 (101800542).
* Acetyl-CoA <=> Malonyl-CoA. Malonyl-CoA <=> Acetyl-CoA + CO2 (R00233, EC 4.1.1.9). Catalysed by malonyl-CoA decarboxylase: MLYCD (101792768).
* Malonyl-CoA <=> Very-long-chain 3-oxoacyl-CoA. Very-long-chain acyl-CoA + Malonyl-CoA <=> Very-long-chain 3-oxoacyl-CoA + CO2 + CoA (R10825, EC 2.3.1.199). Catalysed by elongation of very long chain fatty acids protein 6: ELOVL6, ELOVL3; elongation of very long chain fatty acids protein 2: ELOVL2 (101796744); elongation of very long chain fatty acids protein 5: ELOVL5 (101795561); elongation of very long chain fatty acids protein 1: ELOVL1 (113844264); elongation of very long chain fatty acids protein 4: ELOVL4 (101790547), 101801566; elongation of very long chain fatty acids protein 7: ELOVL7 (101795175).
* Acetoacetyl-CoA <=> Acetoacetate. Succinyl-CoA + Acetoacetate <=> Succinate + Acetoacetyl-CoA (R00410, EC 2.8.3.5). Catalysed by 3-oxoacid CoA-transferase: OXCT1 (101800861).
* Acetoacetyl-CoA <=> Acetoacetate. ATP + Acetoacetate + CoA <=> AMP + Diphosphate + Acetoacetyl-CoA (R01357, EC 6.2.1.16). Catalysed by acetoacetyl-CoA synthetase: AACS (101804002).
* Cholesterol <=> Cholesterol sulfate. Cholesterol + Sulfate <=> Cholesterol sulfate + H2O (R08941, EC 3.1.6.2). Catalysed by steryl-sulfatase: STS (101798992).
* Cholesterol <=> Cholesterol sulfate. Cholesterol + 3'-Phosphoadenylyl sulfate <=> Cholesterol sulfate + Adenosine 3',5'-bisphosphate (R08977, EC 2.8.2.2). Catalysed by alcohol sulfotransferase: 101803633.
* Cholesterol <=> 7-Dehydrocholesterol. Cholesterol + Oxygen + NADH + H+ <=> 7-Dehydrocholesterol + NAD+ + 2 H2O (R11007, EC 1.14.19.21). Catalysed by cholesterol 7-desaturase: 101805447.
* Cholesterol <=> 7-Dehydrocholesterol. Cholesterol + Oxygen + NADPH + H+ <=> 7-Dehydrocholesterol + NADP+ + 2 H2O (R11008, EC 1.14.19.21). Catalysed by cholesterol 7-desaturase: 101805447.
* 3alpha,7alpha-Dihydroxy-5beta-cholestane <=> 3alpha,7alpha,12alpha-Trihydroxy-5beta-cholestane. 3alpha,7alpha-Dihydroxy-5beta-cholestane + [Reduced NADPH---hemoprotein reductase] + Oxygen <=> 3alpha,7alpha,12alpha-Trihydroxy-5beta-cholestane + [Oxidized NADPH---hemoprotein reductase] + H2O (R07204, EC 1.14.14.139). Catalysed by sterol 12-alpha-hydroxylase: CYP8B1.
* Episterol <=> 5,7,24(28)-Ergostatrienol. Episterol + 2 Ferrocytochrome b5 + Oxygen + 2 H+ <=> 5,7,24(28)-Ergostatrienol + 2 Ferricytochrome b5 + 2 H2O (R07505). Catalysed by Delta7-sterol 5-desaturase: SC5D.
* 24-Methylenecholesterol <=> 24-epi-Campesterol. 24-Methylenecholesterol + NADPH + H+ <=> 24-epi-Campesterol + NADP+ (R11096, EC 1.3.1.-). Catalysed by Delta24-sterol reductase: DHCR24.
* beta-Alanine <=> beta-Alanyl-L-lysine. ATP + L-Lysine + beta-Alanine <=> ADP + Orthophosphate + beta-Alanyl-L-lysine (R00910, EC 6.3.2.11). Catalysed by carnosine synthase: CARNS1 (119717127).
* beta-Alanine <=> Carnosine. ATP + L-Histidine + beta-Alanine <=> ADP + Orthophosphate + Carnosine (R01164, EC 6.3.2.11). Catalysed by carnosine synthase: CARNS1.
* Carnosine <=> beta-Alanyl-N(pi)-methyl-L-histidine. S-Adenosyl-L-methionine + Carnosine <=> S-Adenosyl-L-homocysteine + beta-Alanyl-N(pi)-methyl-L-histidine (R02144, EC 2.1.1.22). Catalysed by carnosine N-methyltransferase: CARNMT1 (101796794); carnosine N-methyltransferase: 101795407, 113844155.
* beta-Alanine <=> Carnosine. Carnosine + H2O <=> beta-Alanine + L-Histidine (R01166, EC 3.4.13.18, 3.4.13.20). Catalysed by beta-Ala-His dipeptidase: CNDP1 (101791863); cytosolic nonspecific dipeptidase: CNDP2 (101791366).
* beta-Alanine + N(pi)-Methyl-L-histidine <=> beta-Alanyl-N(pi)-methyl-L-histidine. ATP + N(pi)-Methyl-L-histidine + beta-Alanine <=> ADP + Orthophosphate + beta-Alanyl-N(pi)-methyl-L-histidine (R03286, EC 6.3.2.11). Catalysed by carnosine synthase: CARNS1.
* beta-Alanine + N(pi)-Methyl-L-histidine <=> beta-Alanyl-N(pi)-methyl-L-histidine. beta-Alanyl-N(pi)-methyl-L-histidine + H2O <=> beta-Alanine + N(pi)-Methyl-L-histidine (R03288, EC 3.4.13.20). Catalysed by beta-Ala-His dipeptidase: CNDP1.
* 3-Oxopropanoate <=> beta-Alanine. beta-Alanine + 2-Oxoglutarate <=> 3-Oxopropanoate + L-Glutamate (R00908, EC 2.6.1.19). Catalysed by 4-aminobutyrate aminotransferase / (S)-3-amino-2-methylpropionate transaminase: ABAT.
* Propanoyl-CoA <=> (S)-Methylmalonyl-CoA. (S)-Methylmalonyl-CoA <=> Propanoyl-CoA + CO2 (R00923, EC 4.1.1.-). Catalysed by ethylmalonyl-CoA/methylmalonyl-CoA decarboxylase: ECHDC1 (101804132).
* Methylmalonate <=> (R)-Methylmalonyl-CoA. Methylmalonate + CoA + ATP <=> (R)-Methylmalonyl-CoA + AMP + Diphosphate (R03383, EC 6.2.1.-). Catalysed by malonyl-CoA/methylmalonyl-CoA synthetase: ACSF3 (101789434).
* Propanoyl-CoA <=> 2-Methylacetoacetyl-CoA. Propanoyl-CoA + Acetyl-CoA <=> CoA + 2-Methylacetoacetyl-CoA (R00927, EC 2.3.1.16). Catalysed by acetyl-CoA acyltransferase 2: ACAA2; acetyl-CoA acyltransferase: HADHB; acetyl-CoA acyltransferase 1: ACAA1.
* Propanoyl-CoA <=> Enzyme N6-(S-propyldihydrolipoyl)lysine. Propanoyl-CoA + Enzyme N6-(dihydrolipoyl)lysine <=> CoA + Enzyme N6-(S-propyldihydrolipoyl)lysine (R10998, EC 2.3.1.168). Catalysed by 2-oxoisovalerate dehydrogenase E2 component (dihydrolipoyl transacylase): DBT.
* 2,5-Dichloro-4-oxohex-2-enedioate <=> 2,5-Dichloro-carboxymethylenebut-2-en-4-olide. 2,5-Dichloro-carboxymethylenebut-2-en-4-olide + H2O <=> 2,5-Dichloro-4-oxohex-2-enedioate (R06835, EC 3.1.1.45). Catalysed by carboxymethylenebutenolidase: CMBL (101802445), 101802880.
* L-Glutamate <=> L-Glutamine. L-Glutamine + H2O <=> L-Glutamate + Ammonia (R00256, EC 3.5.1.2, 6.3.5.5). Catalysed by glutaminase: GLS (101803541); carbamoyl-phosphate synthase / aspartate carbamoyltransferase / dihydroorotase: CAD.
* 2-Oxoglutaramate <=> 2-Oxoglutarate. 2-Oxoglutaramate + H2O <=> 2-Oxoglutarate + Ammonia (R00269, EC 3.5.1.3). Catalysed by omega-amidase: NIT2 (101793967).
* L-Glutamate <=> (S)-1-Pyrroline-5-carboxylate. (S)-1-Pyrroline-5-carboxylate + NAD+ + 2 H2O <=> L-Glutamate + NADH + H+ (R00707, EC 1.2.1.88). Catalysed by 1-pyrroline-5-carboxylate dehydrogenase: ALDH4A1.
* 2-Oxoglutarate <=> L-Glutamate. L-Glutamate + NAD+ + H2O <=> 2-Oxoglutarate + Ammonia + NADH + H+ (R00243, EC 1.4.1.3). Catalysed by glutamate dehydrogenase (NAD(P)+): GLUD1, 119718407.
* Glycine + 2-Oxoglutarate <=> Glyoxylate + L-Glutamate. Glycine + H2O + Oxygen <=> Glyoxylate + Ammonia + Hydrogen peroxide (R00366, EC 1.4.3.3). Catalysed by D-amino-acid oxidase: DAO (119718513).
* Glyoxylate <=> Glycolate. Glycolate + NADP+ <=> Glyoxylate + NADPH + H+ (R00465, EC 1.1.1.79). Catalysed by glyoxylate/hydroxypyruvate reductase: GRHPR.
* Glyoxylate <=> (4R)-4-Hydroxy-2-oxoglutarate. (4R)-4-Hydroxy-2-oxoglutarate <=> Pyruvate + Glyoxylate (R00471, EC 4.1.3.16). Catalysed by 4-hydroxy-2-oxoglutarate aldolase: HOGA1 (119717295).
* (4R)-4-Hydroxy-2-oxoglutarate <=> L-erythro-4-Hydroxyglutamate. L-erythro-4-Hydroxyglutamate + 2-Oxoglutarate <=> (4R)-4-Hydroxy-2-oxoglutarate + L-Glutamate (R05052, EC 2.6.1.1). Catalysed by aspartate aminotransferase, cytoplasmic: GOT1; aspartate aminotransferase, mitochondrial: GOT2.
* L-erythro-4-Hydroxyglutamate <=> L-1-Pyrroline-3-hydroxy-5-carboxylate. L-1-Pyrroline-3-hydroxy-5-carboxylate + NAD+ + 2 H2O <=> L-erythro-4-Hydroxyglutamate + NADH + H+ (R04444, EC 1.2.1.88). Catalysed by 1-pyrroline-5-carboxylate dehydrogenase: ALDH4A1.
* L-erythro-4-Hydroxyglutamate <=> L-1-Pyrroline-3-hydroxy-5-carboxylate. L-1-Pyrroline-3-hydroxy-5-carboxylate + NADP+ + 2 H2O <=> L-erythro-4-Hydroxyglutamate + NADPH + H+ (R04445, EC 1.2.1.88). Catalysed by 1-pyrroline-5-carboxylate dehydrogenase: ALDH4A1.
* L-erythro-4-Hydroxyglutamate <=> L-4-Hydroxyglutamate semialdehyde. L-erythro-4-Hydroxyglutamate + NADH + H+ <=> L-4-Hydroxyglutamate semialdehyde + NAD+ + H2O (R05051, EC 1.2.1.88). Catalysed by 1-pyrroline-5-carboxylate dehydrogenase: ALDH4A1.
* L-Serine + Glyoxylate <=> Glycine + Hydroxypyruvate. L-Serine + Pyruvate <=> Hydroxypyruvate + L-Alanine (R00585, EC 2.6.1.51). Catalysed by alanine-glyoxylate transaminase / serine-glyoxylate transaminase / serine-pyruvate transaminase: AGXT.
* Pyridoxine <=> Pyridoxine phosphate. ATP + Pyridoxine <=> ADP + Pyridoxine phosphate (R01909, EC 2.7.1.35). Catalysed by pyridoxine kinase: PDXK (101792048).
* Pyridoxine <=> Pyridoxine phosphate. Pyridoxine + Orthophosphate <=> Pyridoxine phosphate + H2O (R01911, EC 3.1.3.74). Catalysed by pyridoxal phosphatase: PDXP (101799043); pyridoxal phosphate phosphatase PHOSPHO2: PHOSPHO2 (101794607).
* Hydroxypyruvate <=> 2-Hydroxy-3-oxopropanoate (R01394, EC 5.3.1.22). Catalysed by hydroxypyruvate isomerase: HYI (101796139).
* Glycine <=> L-2-Amino-3-oxobutanoic acid. Acetyl-CoA + Glycine <=> CoA + L-2-Amino-3-oxobutanoic acid (R00371, EC 2.3.1.29). Catalysed by glycine C-acetyltransferase: GCAT (101798307).
* Glycine <=> L-Threonine. L-Threonine <=> Glycine + Acetaldehyde (R00751, EC 4.1.2.48). Catalysed by threonine aldolase: 113845562.
* L-Threonine <=> L-2-Amino-3-oxobutanoic acid. L-Threonine + NAD+ <=> L-2-Amino-3-oxobutanoic acid + NADH + H+ (R01465, EC 1.1.1.103). Catalysed by threonine 3-dehydrogenase: 101794341.
* L-Aspartate <=> N-Acetyl-L-aspartate. Acetyl-CoA + L-Aspartate <=> CoA + N-Acetyl-L-aspartate (R00487, EC 2.3.1.17). Catalysed by aspartate N-acetyltransferase: ASPNAT (101793941).
* L-Aspartate <=> N-Acetyl-L-aspartate. N-Acetyl-L-aspartate + H2O <=> Acetate + L-Aspartate (R00488, EC 3.5.1.15). Catalysed by aspartoacylase: ASPA (101795665).
* D-Aspartate <=> Oxaloacetate. D-Aspartate + H2O + Oxygen <=> Oxaloacetate + Ammonia + Hydrogen peroxide (R00359, EC 1.4.3.1). Catalysed by D-aspartate oxidase: DDO (101803558).
* Acetate <=> Acetyl-CoA. Acetyl-CoA + H2O <=> CoA + Acetate (R00227, EC 3.1.2.1). Catalysed by acetyl-CoA hydrolase: ACOT12 (101791825).
* Acetate <=> Acetyl adenylate. ATP + Acetate <=> Diphosphate + Acetyl adenylate (R00316, EC 6.2.1.1). Catalysed by acetyl-CoA synthetase: ACSS1, ACSS2.
* Acetyl adenylate <=> Acetyl-CoA. Acetyl adenylate + CoA <=> AMP + Acetyl-CoA (R00236, EC 6.2.1.1). Catalysed by acetyl-CoA synthetase: ACSS1, ACSS2.
* Acetaldehyde <=> Acetate. Acetaldehyde + NAD+ + H2O <=> Acetate + NADH + H+ (R00710, EC 1.2.1.3). Catalysed by aldehyde dehydrogenase (NAD+): 101792386, 113839578, 113839590, 119713271, ALDH2; aldehyde dehydrogenase family 9 member A1: ALDH9A1; aldehyde dehydrogenase family 7 member A1: ALDH7A1.
* Acetaldehyde <=> Acetate. Acetaldehyde + NADP+ + H2O <=> Acetate + NADPH + H+ (R00711, EC 1.2.1.5). Catalysed by aldehyde dehydrogenase (NAD(P)+): 101796911, 101798585.
* Pyruvate <=> (R)-Lactate. (R)-Lactate + 2 Ferricytochrome c <=> Pyruvate + 2 Ferrocytochrome c + 2 H+ (R00197, EC 1.1.2.4). Catalysed by D-lactate dehydrogenase (cytochrome): LDHD (113844866).
* Acetyl phosphate <=> Acetate. Acetyl phosphate + H2O <=> Acetate + Orthophosphate (R00317, EC 3.6.1.7). Catalysed by acylphosphatase: ACYP2 (101797903), ACYP1 (106015225).
* Pyruvate <=> Acetyl-CoA. Pyruvate + CoA + NAD+ <=> Acetyl-CoA + CO2 + NADH + H+ (R00209, EC 1.2.1.104). Catalysed by pyruvate dehydrogenase E1 component subunit alpha: PDHA1 (101791708); pyruvate dehydrogenase E1 component subunit beta: PDHB (101789682); dihydrolipoyl dehydrogenase: DLD; pyruvate dehydrogenase E2 component (dihydrolipoyllysine-residue acetyltransferase): DLAT (110354653).
* Pyruvate <=> (S)-Lactate. (S)-Lactate + NAD+ <=> Pyruvate + NADH + H+ (R00703, EC 1.1.1.27). Catalysed by L-lactate dehydrogenase: 101799210, LDHB (101801152).
* Pyruvate <=> L-Cysteine. L-Cysteine + H2O <=> Hydrogen sulfide + Pyruvate + Ammonia (R00782, EC 4.4.1.1, 4.4.1.13). Catalysed by kynurenine---oxoglutarate transaminase / cysteine-S-conjugate beta-lyase / glutamine---phenylpyruvate transaminase: KYAT3, KYAT1; cystathionine gamma-lyase: CTH.
* L-Cystine <=> Thiocysteine. L-Cystine + H2O <=> Pyruvate + Ammonia + Thiocysteine (R02408, EC 4.4.1.1, 4.4.1.13). Catalysed by kynurenine---oxoglutarate transaminase / cysteine-S-conjugate beta-lyase / glutamine---phenylpyruvate transaminase: KYAT3, KYAT1; cystathionine gamma-lyase: CTH.
* L-Cysteate <=> 3-Sulfopyruvate. L-Cysteate + 2-Oxoglutarate <=> 3-Sulfopyruvate + L-Glutamate (R02433, EC 2.6.1.1). Catalysed by aspartate aminotransferase, cytoplasmic: GOT1; aspartate aminotransferase, mitochondrial: GOT2.
* Pyruvate <=> Mercaptopyruvate. Mercaptopyruvate + Thioredoxin <=> Hydrogen sulfide + Pyruvate + Thioredoxin disulfide (R03105, EC 2.8.1.2). Catalysed by thiosulfate/3-mercaptopyruvate sulfurtransferase: MPST (101793338), TST (101799781).
* Mercaptopyruvate <=> L-Cysteine. L-Cysteine + 2-Oxoglutarate <=> Mercaptopyruvate + L-Glutamate (R00895, EC 2.6.1.3). Catalysed by cysteine transaminase: CISD1 (101791679).
* 3-Sulfinylpyruvate <=> 3-Sulfino-L-alanine. 3-Sulfino-L-alanine + 2-Oxoglutarate <=> 3-Sulfinylpyruvate + L-Glutamate (R02619, EC 2.6.1.1). Catalysed by aspartate aminotransferase, cytoplasmic: GOT1; aspartate aminotransferase, mitochondrial: GOT2.
* 3-Sulfino-L-alanine <=> L-Cysteine. L-Cysteine + Oxygen <=> 3-Sulfino-L-alanine (R00893, EC 1.13.11.20). Catalysed by cysteine dioxygenase: CDO1 (101795836).
* L-Cysteine + [Enzyme]-cysteine <=> [Enzyme]-S-sulfanylcysteine. [Enzyme]-cysteine + L-Cysteine <=> [Enzyme]-S-sulfanylcysteine + L-Alanine (R07460, EC 2.8.1.7). Catalysed by cysteine desulfurase: NFS1 (101792375).
* 3-Sulfino-L-alanine <=> Hypotaurine. 3-Sulfino-L-alanine <=> Hypotaurine + CO2 (R02466, EC 4.1.1.15, 4.1.1.29). Catalysed by glutamate decarboxylase: GAD2, GAD1; sulfinoalanine decarboxylase / aspartate 1-decarboxylase: GADL1.
* Taurine <=> L-Cysteate. L-Cysteate <=> Taurine + CO2 (R01682, EC 4.1.1.15, 4.1.1.29). Catalysed by glutamate decarboxylase: GAD2, GAD1; sulfinoalanine decarboxylase / aspartate 1-decarboxylase: GADL1.
* Hypotaurine <=> Taurine. Hypotaurine + NADPH + H+ + Oxygen <=> Taurine + NADP+ + H2O (R12959, EC 1.8.1.-). Catalysed by dimethylaniline monooxygenase (N-oxide forming) / hypotaurine monooxygenase: 101791690, 101799765, 101800205, 101804116.
* Mercaptopyruvate <=> L-Cysteine. L-Cysteine + 2-Oxoglutarate <=> Mercaptopyruvate + Glutamate (R00896, EC 2.6.1.1). Catalysed by aspartate aminotransferase, cytoplasmic: GOT1; aspartate aminotransferase, mitochondrial: GOT2.
* Phosphoenolpyruvate <=> Pyruvate. Nucleoside triphosphate + Pyruvate <=> NDP + Phosphoenolpyruvate (R02320, EC 2.7.1.40). Catalysed by pyruvate kinase: PKM.
* Oxaloacetate <=> L-Aspartate. L-Aspartate + H2O + Oxygen <=> Oxaloacetate + Ammonia + Hydrogen peroxide (R00357, EC 1.4.3.2). Catalysed by L-amino-acid oxidase: IL4I1.
* 2-Oxoglutarate <=> Succinyl-CoA. 2-Oxoglutarate + CoA + NAD+ <=> Succinyl-CoA + CO2 + NADH + H+ (R08549, EC 1.2.1.105). Catalysed by 2-oxoglutarate dehydrogenase E1 component: OGDHL, OGDH; dihydrolipoyl dehydrogenase: DLD; 2-oxoglutarate dehydrogenase E2 component (dihydrolipoamide succinyltransferase): DLST.
* D-Glutamate <=> D-Glutamine. D-Glutamine + H2O <=> D-Glutamate + Ammonia (R01579, EC 3.5.1.2). Catalysed by glutaminase: GLS.
* D-Glutamate <=> 5-Oxo-D-proline. D-Glutamate <=> 5-Oxo-D-proline + H2O (R01583, EC 4.2.1.48). Catalysed by D-glutamate cyclase: DGLUCY (101791243).
* trans,trans-Farnesyl diphosphate <=> Squalene. 2 trans,trans-Farnesyl diphosphate + NADPH + H+ <=> Squalene + 2 Diphosphate + NADP+ (R06223, EC 2.5.1.21). Catalysed by farnesyl-diphosphate farnesyltransferase: FDFT1.
* Lanosterol <=> 4,4-Dimethyl-5alpha-cholesta-8,14,24-trien-3beta-ol. Lanosterol + 6 Reduced ferredoxin + 6 H+ + 3 Oxygen <=> 4,4-Dimethyl-5alpha-cholesta-8,14,24-trien-3beta-ol + Formate + 6 Oxidized ferredoxin + 4 H2O (R12323, EC 1.14.15.36). Catalysed by sterol 14alpha-demethylase: CYP51A1.
* Desmosterol <=> Cholesterol. Cholesterol + NADP+ <=> Desmosterol + H+ + NADPH (R01457, EC 1.3.1.72). Catalysed by Delta24-sterol reductase: DHCR24.
* 7-Dehydrodesmosterol <=> 7-Dehydrocholesterol. 7-Dehydrodesmosterol + NADPH + H+ <=> 7-Dehydrocholesterol + NADP+ (R07507, EC 1.3.1.72). Catalysed by Delta24-sterol reductase: DHCR24.

The pathway described above: Metabolic pathways - Anas platyrhynchos (mallard)
KEGG pathway apla01100
